Galactose metabolism in Clostridioides difficile 630
Subsystem of OptFlux repository model iMLTC806cdf, a genome-scale metabolic model of Clostridioides difficile 630. It holds 12 reactions.

1. D-galactose 1-epimerase (ID_329), EC 5.1.3.3
   beta-D-galactose => alpha-D-galactose  (cytosol)

2. galactokinase (ID_763), EC 2.7.1.6
   ATP + alpha-D-galactose => phosphate + ADP + alpha-D-galactose 1-phosphate  (cytosol)

3. UDP-D-glucose:alpha-D-galactose 1-phosphate uridylyltransferase (ID_417), EC 2.7.7.12
   UDP-D-glucose + alpha-D-galactose 1-phosphate => alpha-D-glucose 1-phosphate + UDP-D-galactose  (cytosol)

4. D-glucose 1-phosphate 1-epimerase (ID_255)
   alpha-D-glucose 1-phosphate => beta-D-glucose 1-phosphate  (cytosol)

5. UDP-glucose 4-epimerase (ID_444), EC 5.1.3.2
   UDP-D-galactose <=> UDP-D-glucose  (cytosol)

6. Galactitol-1-phosphate:NAD+ oxidoreductase (ID_742), EC 1.1.1.251
   NAD+ + galactitol-1-phosphate <=> NADH + H+ + tagatose-6-phosphate  (cytosol)

7. CTP:tagatose-6-phosphate 1-phosphotransferase (ID_491), EC 2.7.1.11
   CTP + tagatose-6-phosphate => CDP + tagatose-1,6-bisphosphate  (cytosol)

8. tagatose-bisphosphate aldolase (ID_205), EC 4.1.2.40
   tagatose-1,6-bisphosphate => dihydroxyacetone phosphate + D-glyceraldehyde-3-phosphate  (cytosol)

9. ATP:tagatose-6-phosphate 1-phosphotransferase (ID_532), EC 2.7.1.144
   ATP + tagatose-6-phosphate => ADP + tagatose-1,6-bisphosphate  (cytosol)

10. UTP:tagatose-6-phosphate 1-phosphotransferase (ID_480), EC 2.7.1.11
   UTP + tagatose-6-phosphate => UDP + tagatose-1,6-bisphosphate  (cytosol)

11. ITP:tagatose-6-phosphate 1-phosphotransferase (ID_631), EC 2.7.1.11
   ITP + tagatose-6-phosphate => IDP + tagatose-1,6-bisphosphate  (cytosol)

12. galactose-6-phosphate isomerase (ID_633), EC 5.3.1.26
   D-galactose 6-phosphate => tagatose-6-phosphate  (cytosol)